A KEGG organism pathway
Organism: Mya arenaria (softshell) (Eukaryotes > Animals > other Protostomes > Mollusks)
The steps and any description are KEGG's general ones. This genome's genes are matched to them by orthology.
Only part of this genome's gene assignments is listed here.

[Reactions]
- Sulfate => Adenylyl sulfate. ATP + Sulfate <=> Diphosphate + Adenylyl sulfate (R00529, EC 2.7.7.4). Catalysed by 3'-phosphoadenosine 5'-phosphosulfate synthase: 128220081.
- Adenylyl sulfate => 3'-Phosphoadenylyl sulfate. ATP + Adenylyl sulfate <=> ADP + 3'-Phosphoadenylyl sulfate (R00509, EC 2.7.1.25). Catalysed by 3'-phosphoadenosine 5'-phosphosulfate synthase: 128220081.
- Sulfite => Hydrogen sulfide. Hydrogen sulfide + 3 NADP+ + 3 H2O <=> Sulfite + 3 NADPH + 3 H+ (R00858, EC 1.8.1.2). Catalysed by sulfite reductase (NADPH) flavoprotein alpha-component: 128231742.
- Hydrogen sulfide => L-Cysteine. O-Acetyl-L-serine + Hydrogen sulfide <=> L-Cysteine + Acetate (R00897, EC 2.5.1.47). Catalysed by cysteine synthase: 128209773.

The pathway described above: Sulfur cycle - Mya arenaria (softshell)
KEGG pathway maea01320
Class: Pathway map
